# Sulfur cycle - Caproicibacterium argilliputei
KEGG pathway carl01320
Organism: Caproicibacterium argilliputei (Prokaryotes > Bacteria > Clostridia > Caproicibacterium)
The steps and any description are KEGG's general ones. This genome's genes are matched to them by orthology.
Only part of this genome's gene assignments is listed here.
Class: Pathway map

## Reactions
Sulfate => Adenylyl sulfate. ATP + Sulfate <=> Diphosphate + Adenylyl sulfate (R00529, EC 2.7.7.4). Catalysed by sulfate adenylyltransferase subunit 1: PXC00_10950; sulfate adenylyltransferase subunit 2: cysD (PXC00_10955).
Adenylyl sulfate => Sulfite. AMP + Sulfite + FAD <=> Adenylyl sulfate + FADH2 (R08553, EC 1.8.99.2). Catalysed by adenylylsulfate reductase, subunit A: PXC00_10965; adenylylsulfate reductase, subunit B: PXC00_10960.
Hydrogen sulfide => L-Cysteine. O-Acetyl-L-serine + Hydrogen sulfide <=> L-Cysteine + Acetate (R00897, EC 2.5.1.47). Catalysed by cysteine synthase: cysK (PXC00_03560).

## Modules complete in this genome
Cysteine biosynthesis, serine => cysteine (M00021)
